Oxidative Phosphorylation in an organism or community that the file does not name
Subsystem of Automatically generated model for Zebrafish-Muscle-het - Zebrafish-Muscle-het (SimonLammmm/ad-pd-retinoid), a genome-scale metabolic model of an organism or community that the file does not name. It holds 9 reactions.
The model file names no subsystems; reactions are grouped by the subsystem or pathway that their identifiers have in BiGG, VMH, KEGG or MetaCyc, so a group may be only a fragment of its pathway.

- NADPH + H+ + Oxidized thioredoxin → NADP+ + Reduced thioredoxin in the cytoplasm. NADPH:oxidized-thioredoxin oxidoreductase [cytosol] (EC 1.8.1.9), no gene assigned.
- Ubiquinone + FADH2 → FAD + Ubiquinol in the mitochondrial matrix. Complex II reaction for respiratory chain [mitochondria] (EC 1.5.5.1), no gene assigned.
- H2O + Diphosphate → 2 Phosphate + H+ in the mitochondrial matrix. inorganic diphosphatase [mitochondria] (EC 3.6.1.1), no gene assigned.
- NADH [mitochondrial matrix] + 5 H+ [mitochondrial matrix] + Ubiquinone [mitochondrial matrix] → NAD+ [mitochondrial matrix] + 4 H+ [mitochondrial intermembrane space] + Ubiquinol [mitochondrial matrix]. NADH dehydrogenase [mitochondria] (EC 1.6.99.3), no gene assigned.
- ADP [mitochondrial matrix] + Phosphate [mitochondrial matrix] + 4 H+ [mitochondrial intermembrane space] → H2O [mitochondrial matrix] + ATP [mitochondrial matrix] + 3 H+ [mitochondrial matrix]. ATP synthase (four protons for one ATP) [mitochondria] (EC 3.6.3.14), no gene assigned.
- Glycerol 3-phosphate [cytoplasm] + Ubiquinone [mitochondrial matrix] → Dihydroxyacetone phosphate [cytoplasm] + Ubiquinol [mitochondrial matrix]. sn-Glycerol-3-phosphate:(acceptor) 2-oxidoreductase Glycerophospholipid metabolism [mitochondria] (EC 1.1.5.3), no gene assigned.
- O2 [mitochondrial matrix] + 8 H+ [mitochondrial matrix] + 4 Ferrocytochrome C [mitochondrial inner membrane] → 2 H2O [mitochondrial matrix] + 4 H+ [mitochondrial intermembrane space] + 4 Ferricytochrome c [mitochondrial inner membrane]. cytochrome c oxidase, mitochondrial Complex IV [mitochondria] (EC 1.9.3.1), no gene assigned.
- 2 H+ [mitochondrial matrix] + 2 Ferricytochrome c [mitochondrial inner membrane] + Ubiquinol [mitochondrial matrix] → 4 H+ [mitochondrial intermembrane space] + 2 Ferrocytochrome C [mitochondrial inner membrane] + Ubiquinone [mitochondrial matrix]. ubiquinol-6 cytochrome c reductase, Complex III [mitochondria] (EC 1.10.2.2), no gene assigned.
- O2 [mitochondrial matrix] + 7.92 H+ [mitochondrial matrix] + 4 Ferrocytochrome C [mitochondrial inner membrane] → 1.96 H2O [mitochondrial matrix] + 4 H+ [mitochondrial intermembrane space] + 4 Ferricytochrome c [mitochondrial inner membrane] + 0.02 Superoxide anion [mitochondrial matrix]. cytochrome c oxidase, mitochondrial Complex IV [mitochondria] (EC 1.10.2.2), no gene assigned.